One subsystem of VYCS01-draft (chinnyy/Gapseq_sponge_MAGs), a genome-scale metabolic model of an organism or community that the file does not name: 3 reactions and 1 gene.

reaction | equation | compartment | EC | gene rule | PMID
N-Formylanthranilate amidohydrolase | H2O + Formylanthranilate <=> H+ + Formate + Anthranilate | cytosol | 3.5.1.9 | contig_1_565800_566429 | -
N-Formyl-L-kynurenine amidohydrolase | H2O + N-Formylkynurenine <=> H+ + Formate + L-Kynurenine | cytosol | 3.5.1.9 | contig_1_565800_566429 | -
Aryl-formylamine amidohydrolase | H2O + 5-Hydroxy-N-formylkynurenine <=> H+ + Formate + 5-Hydroxykynurenine | cytosol | 3.5.1.9 | contig_1_565800_566429 | -

Subsystem: 3-hydroxy-4-methyl-anthranilate biosynthesis II